# Homologous recombination - Methanobacterium sp. MB1
KEGG pathway meth03440
Organism: Methanobacterium sp. MB1 (Prokaryotes > Archaea > Methanobacteriota > Methanobacterium)
The steps and any description are KEGG's general ones. This genome's genes are matched to them by orthology.
Class: Genetic Information Processing > Replication and repair

Homologous recombination (HR) is essential for the accurate repair of DNA double-strand breaks (DSBs), potentially lethal lesions. HR takes place in the late S-G2 phase of the cell cycle and involves the generation of a single-stranded region of DNA, followed by strand invasion, formation of a Holliday junction, DNA synthesis using the intact strand as a template, branch migration and resolution. It is investigated that RecA/Rad51 family proteins play a central role. The breast cancer susceptibility protein Brca2 and the RecQ helicase BLM (Bloom syndrome mutated) are tumor suppressors that maintain genome integrity, at least in part, through HR.

[Genes]
- MBMB1_0616: phosphoesterase DHHA1 [K07462; EC 3.1.-.-]
- MBMB1_2038: phosphoesterase RecJ domain-containing protein [K07462; EC 3.1.-.-]
- MBMB1_1028: putative transcriptional regulator [K03655; EC 5.6.2.4]
- MBMB1_1956: Replication factor-A domain-containing protein [K07466]
